One subsystem of EMBL GEMs Parapedobacter koreensis Jip14, a genome-scale metabolic model of Parapedobacter koreensis Jip14: 4 reactions and 9 genes.
The model file names no subsystems; reactions are grouped by the subsystem or pathway that their identifiers have in BiGG, VMH, KEGG or MetaCyc, so a group may be only a fragment of its pathway.

- Flavin adenine dinucleotide oxidized + Glycerol 3-phosphate → Dihydroxyacetone phosphate + Flavin adenine dinucleotide reduced in the cytosol. Glycerol-3-phosphate dehydrogenase (FAD) (EC 1.1.99.5), encoded by WP_090604891.1.
- Myo-Inositol + Nicotinamide adenine dinucleotide → H+ + Nicotinamide adenine dinucleotide - reduced + 2-Inosose in the cytosol. Inositol 2-dehydrogenase (EC 1.1.1.18), encoded by WP_090602978.1 or WP_090604410.1 or WP_090604765.1.
- Acetoacetate + Succinyl-CoA → Acetoacetyl-CoA + Succinate in the cytosol. 3-oxoacid CoA-transferase (Succinyl-CoA: acetoacetate) (EC 2.8.3.5), encoded by WP_090603154.1 or WP_090603155.1 or (WP_090603154.1 and WP_090603155.1).
- Menaquinone 8 [cytosol] + Succinate [cytosol] + 2 H+ [periplasm] → Fumarate [cytosol] + 2 H+ [cytosol] + Menaquinol 8 [cytosol]. Fumarate reductase / succinate dehydrogenase (irreversible) (periplasmic, membrane potential dissipating), encoded by WP_090607203.1 and WP_090607204.1 and WP_090607348.1.

Genes: WP_090607203.1, WP_090607204.1, WP_090607348.1, WP_090604891.1, WP_090602978.1, WP_090604410.1, WP_090604765.1, WP_090603154.1, WP_090603155.1

Subsystem: Central Metabolism